One subsystem of AGORA2 Escherichia coli KTE103, a genome-scale metabolic model of Escherichia coli KTE103, version 2.01: 9 reactions and 9 genes.

- (S)-3-hydroxybutanoyl-CoA(4-) ⇌ (R)-3-hydroxybutanoyl-CoA(4-) in the cytosol. (S)-3-Hydroxybutanoyl-coa[c] 3-epimerase (EC 5.1.2.3), encoded by (A1WQ_RS00965 or A1WQ_RS08885) or (A1WQ_RS08885 or A1WQ_RS00965). MetaNetX MNXR6494.
- Acetoacetyl-CoA + Acetate ⇌ Acetoacetate + Acetyl-CoA in the cytosol. Acetyl-CoA:acetoacetyl-CoA transferase, reversible (EC 2.8.3.8), encoded by A1WQ_RS09460 and A1WQ_RS09465. MetaNetX MNXR340.
- (R)-3-hydroxybutyrate + NAD+ ⇌ Acetoacetate + H+ + NADH in the cytosol. (R)-3-Hydroxybutanoate:NAD+ oxidoreductase (EC 1.1.1.30), encoded by A1WQ_RS06585. MetaNetX MNXR943.
- Acetate + Butanoyl-CoA ⇌ Acetyl-CoA + Butyrate in the cytosol. Acetyl-CoA:butyrate-CoA transferase, reversible (EC 2.8.3.8), encoded by A1WQ_RS09465 and A1WQ_RS09460. MetaNetX MNXR980.
- FAD + glutaryl-CoA(5-) + H+ → crotonoyl-CoA(4-) + CO2 + FADH2 in the cytosol. glutaryl-CoA dehydrogenase (EC 1.3.8.6), no gene assigned. MetaNetX MNXR83034.
- crotonoyl-CoA(4-) + H+ + NADH ⇌ Butanoyl-CoA + NAD+ in the cytosol. acyl-CoA dehydrogenase (butanoyl-CoA) (EC 1.3.8.1), encoded by A1WQ_RS19840. MetaNetX MNXR410.
- D-Malate + NAD+ → CO2 + NADH + Pyruvate in the cytosol. malate decarboxylating oxidoreductase (decarboxylating) (EC 1.1.1.83), encoded by A1WQ_RS11895 and A1WQ_RS11895. MetaNetX MNXR3382.
- H2O + NAD+ + Succinic semialdehyde ⇌ 2 H+ + NADH + Succinate in the cytosol. succinate-semialdehyde dehydrogenase (NAD), reversible (EC 1.2.1.16, 1.2.1.24), encoded by A1WQ_RS13105. MetaNetX MNXR4909.
- H2O + NADP+ + Succinic semialdehyde ⇌ 2 H+ + NADPH + Succinate in the cytosol. succinate-semialdehyde dehydrogenase (NADP), reversible (EC 1.2.1.16), encoded by A1WQ_RS06950. MetaNetX MNXR4910.

Genes: A1WQ_RS00965, A1WQ_RS08885, A1WQ_RS09460, A1WQ_RS09465, A1WQ_RS19840, A1WQ_RS06585, A1WQ_RS11895, A1WQ_RS13105, A1WQ_RS06950

Subsystem: Butanoate metabolism